EMBL GEMs Rhodopseudomonas palustris HaA2: Glycine, serine, alanine, and threonine metabolism
Organism: Rhodopseudomonas palustris HaA2
3 reactions and 4 genes.
The model file names no subsystems; reactions are grouped by the subsystem or pathway that their identifiers have in BiGG, VMH, KEGG or MetaCyc, so a group may be only a fragment of its pathway.

1. HSDx, EC 1.1.1.3
   L-Homoserine + NAD+ <-> L-Aspartate 4-semialdehyde + H+ + NADH  (cytosol)
   Genes: WP_011441852.1

2. L-allo-Threonine Aldolase (THRA2i), EC 4.1.2.5
   L-Allo-threonine -> Acetaldehyde + Glycine  (cytosol)
   Genes: WP_011441521.1 or WP_011442579.1 or WP_011443303.1

3. Threonine aldolase (THRAi), EC 4.1.2.5
   L-Threonine -> Acetaldehyde + Glycine  (cytosol)
   Genes: WP_011441521.1 or WP_011442579.1 or WP_011443303.1